Reactions with no subsystem in Saccharomyces cerevisiae S288C (part 114 of 128)
Subsystem of modelSCE_SOD (edkerk/pcSecYeastSpecies), a genome-scale metabolic model of Saccharomyces cerevisiae S288C. It holds 21258 reactions and 874 genes.

- 2326 H2O + 1163 ATP + 1163 GTP + 25 Ala-tRNA(Ala) + 22 Arg-tRNA(Arg) + 30 Asn-tRNA(Asn) + 34 Asp-tRNA(Asp) + 10 Cys-tRNA(Cys) + 27 Gln-tRNA(Gln) + 47 Glu-tRNA(Glu) + 39 Gly-tRNA(Gly) + 18 His-tRNA(His) + 36 Ile-tRNA(Ile) + 48 Leu-tRNA(Leu) + 40 Lys-tRNA(Lys) + 17 Met-tRNA(Met) + 25 Phe-tRNA(Phe) + 24 Pro-tRNA(Pro) + 52 Ser-tRNA(Ser) + 25 Thr-tRNA(Thr) + 7 Trp-tRNA(Trp) + 22 Tyr-tRNA(Tyr) + 33 Val-tRNA(Val) -> 2326 H+ + 2326 phosphate + 1163 ADP + 1163 GDP + 25 tRNA(Ala) + 22 tRNA(Arg) + 30 tRNA(Asn) + 34 tRNA(Asp) + 10 tRNA(Cys) + 27 tRNA(Gln) + 47 tRNA(Glu) + 39 tRNA(Gly) + 18 tRNA(His) + 36 tRNA(Ile) + 48 tRNA(Leu) + 40 tRNA(Lys) + 17 tRNA(Met) + 25 tRNA(Phe) + 24 tRNA(Pro) + 52 tRNA(Ser) + 25 tRNA(Thr) + 7 tRNA(Trp) + 22 tRNA(Tyr) + 33 tRNA(Val) + YBR170C_peptide in the cytoplasm. r_YBR170C_peptide_translation, no gene assigned.
- 830 H2O + 415 ATP + 415 GTP + 9 Ala-tRNA(Ala) + 10 Arg-tRNA(Arg) + 12 Asn-tRNA(Asn) + 6 Asp-tRNA(Asp) + 3 Cys-tRNA(Cys) + 9 Gln-tRNA(Gln) + 25 Glu-tRNA(Glu) + 6 Gly-tRNA(Gly) + 2 His-tRNA(His) + 15 Ile-tRNA(Ile) + 21 Leu-tRNA(Leu) + 21 Lys-tRNA(Lys) + 5 Met-tRNA(Met) + 12 Phe-tRNA(Phe) + 5 Pro-tRNA(Pro) + 15 Ser-tRNA(Ser) + 7 Thr-tRNA(Thr) + 3 Trp-tRNA(Trp) + 7 Tyr-tRNA(Tyr) + 14 Val-tRNA(Val) -> 830 H+ + 830 phosphate + 415 ADP + 415 GDP + 9 tRNA(Ala) + 10 tRNA(Arg) + 12 tRNA(Asn) + 6 tRNA(Asp) + 3 tRNA(Cys) + 9 tRNA(Gln) + 25 tRNA(Glu) + 6 tRNA(Gly) + 2 tRNA(His) + 15 tRNA(Ile) + 21 tRNA(Leu) + 21 tRNA(Lys) + 5 tRNA(Met) + 12 tRNA(Phe) + 5 tRNA(Pro) + 15 tRNA(Ser) + 7 tRNA(Thr) + 3 tRNA(Trp) + 7 tRNA(Tyr) + 14 tRNA(Val) + YBR171W_peptide in the cytoplasm. r_YBR171W_peptide_translation, no gene assigned.
- 850 H2O + 425 ATP + 425 GTP + 8 Ala-tRNA(Ala) + 8 Arg-tRNA(Arg) + 13 Asn-tRNA(Asn) + 10 Asp-tRNA(Asp) + 3 Cys-tRNA(Cys) + 3 Gln-tRNA(Gln) + 6 Glu-tRNA(Glu) + 13 Gly-tRNA(Gly) + 3 His-tRNA(His) + 21 Ile-tRNA(Ile) + 26 Leu-tRNA(Leu) + 10 Lys-tRNA(Lys) + 10 Met-tRNA(Met) + 13 Phe-tRNA(Phe) + 8 Pro-tRNA(Pro) + 14 Ser-tRNA(Ser) + 7 Thr-tRNA(Thr) + 5 Trp-tRNA(Trp) + 14 Tyr-tRNA(Tyr) + 17 Val-tRNA(Val) -> 850 H+ + 850 phosphate + 425 ADP + 425 GDP + 8 tRNA(Ala) + 8 tRNA(Arg) + 13 tRNA(Asn) + 10 tRNA(Asp) + 3 tRNA(Cys) + 3 tRNA(Gln) + 6 tRNA(Glu) + 13 tRNA(Gly) + 3 tRNA(His) + 21 tRNA(Ile) + 26 tRNA(Leu) + 10 tRNA(Lys) + 10 tRNA(Met) + 13 tRNA(Phe) + 8 tRNA(Pro) + 14 tRNA(Ser) + 7 tRNA(Thr) + 5 tRNA(Trp) + 14 tRNA(Tyr) + 17 tRNA(Val) + YBR201W_peptide in the cytoplasm. r_YBR201W_peptide_translation, no gene assigned.
- 706 H2O + 353 ATP + 353 GTP + 9 Ala-tRNA(Ala) + 7 Arg-tRNA(Arg) + 17 Asn-tRNA(Asn) + 10 Asp-tRNA(Asp) + Cys-tRNA(Cys) + 7 Gln-tRNA(Gln) + 7 Glu-tRNA(Glu) + 14 Gly-tRNA(Gly) + 5 His-tRNA(His) + 12 Ile-tRNA(Ile) + 13 Leu-tRNA(Leu) + 9 Lys-tRNA(Lys) + 6 Met-tRNA(Met) + 10 Phe-tRNA(Phe) + 9 Pro-tRNA(Pro) + 13 Ser-tRNA(Ser) + 7 Thr-tRNA(Thr) + Trp-tRNA(Trp) + 9 Tyr-tRNA(Tyr) + 10 Val-tRNA(Val) -> 706 H+ + 706 phosphate + 353 ADP + 353 GDP + 9 tRNA(Ala) + 7 tRNA(Arg) + 17 tRNA(Asn) + 10 tRNA(Asp) + tRNA(Cys) + 7 tRNA(Gln) + 7 tRNA(Glu) + 14 tRNA(Gly) + 5 tRNA(His) + 12 tRNA(Ile) + 13 tRNA(Leu) + 9 tRNA(Lys) + 6 tRNA(Met) + 10 tRNA(Phe) + 9 tRNA(Pro) + 13 tRNA(Ser) + 7 tRNA(Thr) + tRNA(Trp) + 9 tRNA(Tyr) + 10 tRNA(Val) + YBR254C_peptide in the cytoplasm. r_YBR254C_peptide_translation, no gene assigned.
- 1966 H2O + 983 ATP + 983 GTP + 36 Ala-tRNA(Ala) + 13 Arg-tRNA(Arg) + 20 Asn-tRNA(Asn) + 15 Asp-tRNA(Asp) + 4 Cys-tRNA(Cys) + 22 Gln-tRNA(Gln) + 18 Glu-tRNA(Glu) + 42 Gly-tRNA(Gly) + 4 His-tRNA(His) + 56 Ile-tRNA(Ile) + 60 Leu-tRNA(Leu) + 22 Lys-tRNA(Lys) + 6 Met-tRNA(Met) + 35 Phe-tRNA(Phe) + 22 Pro-tRNA(Pro) + 27 Ser-tRNA(Ser) + 31 Thr-tRNA(Thr) + 2 Trp-tRNA(Trp) + 14 Tyr-tRNA(Tyr) + 42 Val-tRNA(Val) -> 1966 H+ + 1966 phosphate + 983 ADP + 983 GDP + 36 tRNA(Ala) + 13 tRNA(Arg) + 20 tRNA(Asn) + 15 tRNA(Asp) + 4 tRNA(Cys) + 22 tRNA(Gln) + 18 tRNA(Glu) + 42 tRNA(Gly) + 4 tRNA(His) + 56 tRNA(Ile) + 60 tRNA(Leu) + 22 tRNA(Lys) + 6 tRNA(Met) + 35 tRNA(Phe) + 22 tRNA(Pro) + 27 tRNA(Ser) + 31 tRNA(Thr) + 2 tRNA(Trp) + 14 tRNA(Tyr) + 42 tRNA(Val) + YBR283C_peptide in the cytoplasm. r_YBR283C_peptide_translation, no gene assigned.
- 1938 H2O + 969 ATP + 969 GTP + 15 Ala-tRNA(Ala) + 17 Arg-tRNA(Arg) + 33 Asn-tRNA(Asn) + 30 Asp-tRNA(Asp) + 7 Cys-tRNA(Cys) + 25 Gln-tRNA(Gln) + 27 Glu-tRNA(Glu) + 27 Gly-tRNA(Gly) + 10 His-tRNA(His) + 36 Ile-tRNA(Ile) + 50 Leu-tRNA(Leu) + 35 Lys-tRNA(Lys) + 8 Met-tRNA(Met) + 22 Phe-tRNA(Phe) + 15 Pro-tRNA(Pro) + 45 Ser-tRNA(Ser) + 25 Thr-tRNA(Thr) + 4 Trp-tRNA(Trp) + 20 Tyr-tRNA(Tyr) + 33 Val-tRNA(Val) -> 1938 H+ + 1938 phosphate + 969 ADP + 969 GDP + 15 tRNA(Ala) + 17 tRNA(Arg) + 33 tRNA(Asn) + 30 tRNA(Asp) + 7 tRNA(Cys) + 25 tRNA(Gln) + 27 tRNA(Glu) + 27 tRNA(Gly) + 10 tRNA(His) + 36 tRNA(Ile) + 50 tRNA(Leu) + 35 tRNA(Lys) + 8 tRNA(Met) + 22 tRNA(Phe) + 15 tRNA(Pro) + 45 tRNA(Ser) + 25 tRNA(Thr) + 4 tRNA(Trp) + 20 tRNA(Tyr) + 33 tRNA(Val) + YBR288C_peptide in the cytoplasm. r_YBR288C_peptide_translation, no gene assigned.
- 758 H2O + 379 ATP + 379 GTP + 6 Ala-tRNA(Ala) + 9 Arg-tRNA(Arg) + 8 Asn-tRNA(Asn) + 8 Asp-tRNA(Asp) + 2 Cys-tRNA(Cys) + 6 Gln-tRNA(Gln) + 10 Glu-tRNA(Glu) + 9 Gly-tRNA(Gly) + 4 His-tRNA(His) + 14 Ile-tRNA(Ile) + 27 Leu-tRNA(Leu) + 11 Lys-tRNA(Lys) + 11 Met-tRNA(Met) + 15 Phe-tRNA(Phe) + 8 Pro-tRNA(Pro) + 13 Ser-tRNA(Ser) + 8 Thr-tRNA(Thr) + 4 Trp-tRNA(Trp) + 10 Tyr-tRNA(Tyr) + 6 Val-tRNA(Val) -> 758 H+ + 758 phosphate + 379 ADP + 379 GDP + 6 tRNA(Ala) + 9 tRNA(Arg) + 8 tRNA(Asn) + 8 tRNA(Asp) + 2 tRNA(Cys) + 6 tRNA(Gln) + 10 tRNA(Glu) + 9 tRNA(Gly) + 4 tRNA(His) + 14 tRNA(Ile) + 27 tRNA(Leu) + 11 tRNA(Lys) + 11 tRNA(Met) + 15 tRNA(Phe) + 8 tRNA(Pro) + 13 tRNA(Ser) + 8 tRNA(Thr) + 4 tRNA(Trp) + 10 tRNA(Tyr) + 6 tRNA(Val) + YCL001W_peptide in the cytoplasm. r_YCL001W_peptide_translation, no gene assigned.
- 3818 H2O + 1909 ATP + 1909 GTP + 63 Ala-tRNA(Ala) + 31 Arg-tRNA(Arg) + 34 Asn-tRNA(Asn) + 41 Asp-tRNA(Asp) + 9 Cys-tRNA(Cys) + 25 Gln-tRNA(Gln) + 41 Glu-tRNA(Glu) + 66 Gly-tRNA(Gly) + 25 His-tRNA(His) + 73 Ile-tRNA(Ile) + 107 Leu-tRNA(Leu) + 34 Lys-tRNA(Lys) + 25 Met-tRNA(Met) + 65 Phe-tRNA(Phe) + 41 Pro-tRNA(Pro) + 70 Ser-tRNA(Ser) + 63 Thr-tRNA(Thr) + 23 Trp-tRNA(Trp) + 54 Tyr-tRNA(Tyr) + 64 Val-tRNA(Val) -> 3818 H+ + 3818 phosphate + 1909 ADP + 1909 GDP + 63 tRNA(Ala) + 31 tRNA(Arg) + 34 tRNA(Asn) + 41 tRNA(Asp) + 9 tRNA(Cys) + 25 tRNA(Gln) + 41 tRNA(Glu) + 66 tRNA(Gly) + 25 tRNA(His) + 73 tRNA(Ile) + 107 tRNA(Leu) + 34 tRNA(Lys) + 25 tRNA(Met) + 65 tRNA(Phe) + 41 tRNA(Pro) + 70 tRNA(Ser) + 63 tRNA(Thr) + 23 tRNA(Trp) + 54 tRNA(Tyr) + 64 tRNA(Val) + YCR017C_peptide in the cytoplasm. r_YCR017C_peptide_translation, no gene assigned.
- 1434 H2O + 717 ATP + 717 GTP + 20 Ala-tRNA(Ala) + 18 Arg-tRNA(Arg) + 12 Asn-tRNA(Asn) + 18 Asp-tRNA(Asp) + 12 Cys-tRNA(Cys) + 13 Gln-tRNA(Gln) + 16 Glu-tRNA(Glu) + 12 Gly-tRNA(Gly) + 11 His-tRNA(His) + 31 Ile-tRNA(Ile) + 37 Leu-tRNA(Leu) + 13 Lys-tRNA(Lys) + 11 Met-tRNA(Met) + 33 Phe-tRNA(Phe) + 10 Pro-tRNA(Pro) + 20 Ser-tRNA(Ser) + 20 Thr-tRNA(Thr) + 11 Trp-tRNA(Trp) + 22 Tyr-tRNA(Tyr) + 18 Val-tRNA(Val) -> 1434 H+ + 1434 phosphate + 717 ADP + 717 GDP + 20 tRNA(Ala) + 18 tRNA(Arg) + 12 tRNA(Asn) + 18 tRNA(Asp) + 12 tRNA(Cys) + 13 tRNA(Gln) + 16 tRNA(Glu) + 12 tRNA(Gly) + 11 tRNA(His) + 31 tRNA(Ile) + 37 tRNA(Leu) + 13 tRNA(Lys) + 11 tRNA(Met) + 33 tRNA(Phe) + 10 tRNA(Pro) + 20 tRNA(Ser) + 20 tRNA(Thr) + 11 tRNA(Trp) + 22 tRNA(Tyr) + 18 tRNA(Val) + YCR044C_peptide in the cytoplasm. r_YCR044C_peptide_translation, no gene assigned.
- 4266 H2O + 2133 ATP + 2133 GTP + 68 Ala-tRNA(Ala) + 25 Arg-tRNA(Arg) + 65 Asn-tRNA(Asn) + 56 Asp-tRNA(Asp) + 2 Cys-tRNA(Cys) + 21 Gln-tRNA(Gln) + 71 Glu-tRNA(Glu) + 36 Gly-tRNA(Gly) + 17 His-tRNA(His) + 76 Ile-tRNA(Ile) + 77 Leu-tRNA(Leu) + 45 Lys-tRNA(Lys) + 17 Met-tRNA(Met) + 44 Phe-tRNA(Phe) + 49 Pro-tRNA(Pro) + 195 Ser-tRNA(Ser) + 102 Thr-tRNA(Thr) + 2 Trp-tRNA(Trp) + 19 Tyr-tRNA(Tyr) + 79 Val-tRNA(Val) -> 4266 H+ + 4266 phosphate + 2133 ADP + 2133 GDP + 68 tRNA(Ala) + 25 tRNA(Arg) + 65 tRNA(Asn) + 56 tRNA(Asp) + 2 tRNA(Cys) + 21 tRNA(Gln) + 71 tRNA(Glu) + 36 tRNA(Gly) + 17 tRNA(His) + 76 tRNA(Ile) + 77 tRNA(Leu) + 45 tRNA(Lys) + 17 tRNA(Met) + 44 tRNA(Phe) + 49 tRNA(Pro) + 195 tRNA(Ser) + 102 tRNA(Thr) + 2 tRNA(Trp) + 19 tRNA(Tyr) + 79 tRNA(Val) + YCR067C_peptide in the cytoplasm. r_YCR067C_peptide_translation, no gene assigned.
- 7166 H2O + 3583 ATP + 3583 GTP + 85 Ala-tRNA(Ala) + 60 Arg-tRNA(Arg) + 114 Asn-tRNA(Asn) + 112 Asp-tRNA(Asp) + 9 Cys-tRNA(Cys) + 89 Gln-tRNA(Gln) + 256 Glu-tRNA(Glu) + 36 Gly-tRNA(Gly) + 22 His-tRNA(His) + 116 Ile-tRNA(Ile) + 216 Leu-tRNA(Leu) + 204 Lys-tRNA(Lys) + 27 Met-tRNA(Met) + 50 Phe-tRNA(Phe) + 28 Pro-tRNA(Pro) + 158 Ser-tRNA(Ser) + 100 Thr-tRNA(Thr) + 7 Trp-tRNA(Trp) + 34 Tyr-tRNA(Tyr) + 68 Val-tRNA(Val) -> 7166 H+ + 7166 phosphate + 3583 ADP + 3583 GDP + 85 tRNA(Ala) + 60 tRNA(Arg) + 114 tRNA(Asn) + 112 tRNA(Asp) + 9 tRNA(Cys) + 89 tRNA(Gln) + 256 tRNA(Glu) + 36 tRNA(Gly) + 22 tRNA(His) + 116 tRNA(Ile) + 216 tRNA(Leu) + 204 tRNA(Lys) + 27 tRNA(Met) + 50 tRNA(Phe) + 28 tRNA(Pro) + 158 tRNA(Ser) + 100 tRNA(Thr) + 7 tRNA(Trp) + 34 tRNA(Tyr) + 68 tRNA(Val) + YDL058W_peptide in the cytoplasm. r_YDL058W_peptide_translation, no gene assigned.
- 590 H2O + 295 ATP + 295 GTP + 7 Ala-tRNA(Ala) + 5 Arg-tRNA(Arg) + 8 Asn-tRNA(Asn) + 7 Asp-tRNA(Asp) + 2 Cys-tRNA(Cys) + 4 Gln-tRNA(Gln) + 9 Glu-tRNA(Glu) + 8 Gly-tRNA(Gly) + 4 His-tRNA(His) + 6 Ile-tRNA(Ile) + 9 Leu-tRNA(Leu) + 23 Lys-tRNA(Lys) + 4 Met-tRNA(Met) + 6 Phe-tRNA(Phe) + 5 Pro-tRNA(Pro) + 17 Ser-tRNA(Ser) + 9 Thr-tRNA(Thr) + Trp-tRNA(Trp) + 4 Tyr-tRNA(Tyr) + 9 Val-tRNA(Val) -> 590 H+ + 590 phosphate + 295 ADP + 295 GDP + 7 tRNA(Ala) + 5 tRNA(Arg) + 8 tRNA(Asn) + 7 tRNA(Asp) + 2 tRNA(Cys) + 4 tRNA(Gln) + 9 tRNA(Glu) + 8 tRNA(Gly) + 4 tRNA(His) + 6 tRNA(Ile) + 9 tRNA(Leu) + 23 tRNA(Lys) + 4 tRNA(Met) + 6 tRNA(Phe) + 5 tRNA(Pro) + 17 tRNA(Ser) + 9 tRNA(Thr) + tRNA(Trp) + 4 tRNA(Tyr) + 9 tRNA(Val) + YDL092W_peptide in the cytoplasm. r_YDL092W_peptide_translation, no gene assigned.
- 1370 H2O + 685 ATP + 685 GTP + 20 Ala-tRNA(Ala) + 9 Arg-tRNA(Arg) + 33 Asn-tRNA(Asn) + 25 Asp-tRNA(Asp) + 22 Gln-tRNA(Gln) + 51 Glu-tRNA(Glu) + 15 Gly-tRNA(Gly) + His-tRNA(His) + 14 Ile-tRNA(Ile) + 19 Leu-tRNA(Leu) + 37 Lys-tRNA(Lys) + 8 Met-tRNA(Met) + 6 Phe-tRNA(Phe) + 8 Pro-tRNA(Pro) + 25 Ser-tRNA(Ser) + 30 Thr-tRNA(Thr) + 3 Trp-tRNA(Trp) + 16 Val-tRNA(Val) -> 1370 H+ + 1370 phosphate + 685 ADP + 685 GDP + 20 tRNA(Ala) + 9 tRNA(Arg) + 33 tRNA(Asn) + 25 tRNA(Asp) + 22 tRNA(Gln) + 51 tRNA(Glu) + 15 tRNA(Gly) + tRNA(His) + 14 tRNA(Ile) + 19 tRNA(Leu) + 37 tRNA(Lys) + 8 tRNA(Met) + 6 tRNA(Phe) + 8 tRNA(Pro) + 25 tRNA(Ser) + 30 tRNA(Thr) + 3 tRNA(Trp) + 16 tRNA(Val) + YDL099W_peptide in the cytoplasm. r_YDL099W_peptide_translation, no gene assigned.
- 3346 H2O + 1673 ATP + 1673 GTP + 81 Ala-tRNA(Ala) + 51 Arg-tRNA(Arg) + 42 Asn-tRNA(Asn) + 69 Asp-tRNA(Asp) + 4 Cys-tRNA(Cys) + 20 Gln-tRNA(Gln) + 73 Glu-tRNA(Glu) + 59 Gly-tRNA(Gly) + 11 His-tRNA(His) + 51 Ile-tRNA(Ile) + 69 Leu-tRNA(Leu) + 49 Lys-tRNA(Lys) + 24 Met-tRNA(Met) + 28 Phe-tRNA(Phe) + 41 Pro-tRNA(Pro) + 40 Ser-tRNA(Ser) + 39 Thr-tRNA(Thr) + 3 Trp-tRNA(Trp) + 18 Tyr-tRNA(Tyr) + 64 Val-tRNA(Val) -> 3346 H+ + 3346 phosphate + 1673 ADP + 1673 GDP + 81 tRNA(Ala) + 51 tRNA(Arg) + 42 tRNA(Asn) + 69 tRNA(Asp) + 4 tRNA(Cys) + 20 tRNA(Gln) + 73 tRNA(Glu) + 59 tRNA(Gly) + 11 tRNA(His) + 51 tRNA(Ile) + 69 tRNA(Leu) + 49 tRNA(Lys) + 24 tRNA(Met) + 28 tRNA(Phe) + 41 tRNA(Pro) + 40 tRNA(Ser) + 39 tRNA(Thr) + 3 tRNA(Trp) + 18 tRNA(Tyr) + 64 tRNA(Val) + YDL126C_peptide in the cytoplasm. r_YDL126C_peptide_translation, no gene assigned.
- 4810 H2O + 2405 ATP + 2405 GTP + 91 Ala-tRNA(Ala) + 55 Arg-tRNA(Arg) + 55 Asn-tRNA(Asn) + 75 Asp-tRNA(Asp) + 11 Cys-tRNA(Cys) + 52 Gln-tRNA(Gln) + 86 Glu-tRNA(Glu) + 62 Gly-tRNA(Gly) + 30 His-tRNA(His) + 82 Ile-tRNA(Ile) + 112 Leu-tRNA(Leu) + 79 Lys-tRNA(Lys) + 20 Met-tRNA(Met) + 52 Phe-tRNA(Phe) + 51 Pro-tRNA(Pro) + 81 Ser-tRNA(Ser) + 67 Thr-tRNA(Thr) + 19 Trp-tRNA(Trp) + 38 Tyr-tRNA(Tyr) + 84 Val-tRNA(Val) -> 4810 H+ + 4810 phosphate + 2405 ADP + 2405 GDP + 91 tRNA(Ala) + 55 tRNA(Arg) + 55 tRNA(Asn) + 75 tRNA(Asp) + 11 tRNA(Cys) + 52 tRNA(Gln) + 86 tRNA(Glu) + 62 tRNA(Gly) + 30 tRNA(His) + 82 tRNA(Ile) + 112 tRNA(Leu) + 79 tRNA(Lys) + 20 tRNA(Met) + 52 tRNA(Phe) + 51 tRNA(Pro) + 81 tRNA(Ser) + 67 tRNA(Thr) + 19 tRNA(Trp) + 38 tRNA(Tyr) + 84 tRNA(Val) + YDL145C_peptide in the cytoplasm. r_YDL145C_peptide_translation, no gene assigned.
- 730 H2O + 365 ATP + 365 GTP + 11 Ala-tRNA(Ala) + 12 Arg-tRNA(Arg) + 12 Asn-tRNA(Asn) + 7 Asp-tRNA(Asp) + Cys-tRNA(Cys) + 5 Gln-tRNA(Gln) + 14 Glu-tRNA(Glu) + 15 Gly-tRNA(Gly) + 2 His-tRNA(His) + 11 Ile-tRNA(Ile) + 19 Leu-tRNA(Leu) + 9 Lys-tRNA(Lys) + 7 Met-tRNA(Met) + 8 Phe-tRNA(Phe) + 3 Pro-tRNA(Pro) + 12 Ser-tRNA(Ser) + 12 Thr-tRNA(Thr) + 5 Trp-tRNA(Trp) + 5 Tyr-tRNA(Tyr) + 12 Val-tRNA(Val) -> 730 H+ + 730 phosphate + 365 ADP + 365 GDP + 11 tRNA(Ala) + 12 tRNA(Arg) + 12 tRNA(Asn) + 7 tRNA(Asp) + tRNA(Cys) + 5 tRNA(Gln) + 14 tRNA(Glu) + 15 tRNA(Gly) + 2 tRNA(His) + 11 tRNA(Ile) + 19 tRNA(Leu) + 9 tRNA(Lys) + 7 tRNA(Met) + 8 tRNA(Phe) + 3 tRNA(Pro) + 12 tRNA(Ser) + 12 tRNA(Thr) + 5 tRNA(Trp) + 5 tRNA(Tyr) + 12 tRNA(Val) + YDL192W_peptide in the cytoplasm. r_YDL192W_peptide_translation, no gene assigned.
- 5098 H2O + 2549 ATP + 2549 GTP + 107 Ala-tRNA(Ala) + 27 Arg-tRNA(Arg) + 100 Asn-tRNA(Asn) + 59 Asp-tRNA(Asp) + 7 Cys-tRNA(Cys) + 57 Gln-tRNA(Gln) + 75 Glu-tRNA(Glu) + 53 Gly-tRNA(Gly) + 22 His-tRNA(His) + 60 Ile-tRNA(Ile) + 110 Leu-tRNA(Leu) + 82 Lys-tRNA(Lys) + 21 Met-tRNA(Met) + 43 Phe-tRNA(Phe) + 111 Pro-tRNA(Pro) + 141 Ser-tRNA(Ser) + 94 Thr-tRNA(Thr) + 19 Trp-tRNA(Trp) + 25 Tyr-tRNA(Tyr) + 61 Val-tRNA(Val) -> 5098 H+ + 5098 phosphate + 2549 ADP + 2549 GDP + 107 tRNA(Ala) + 27 tRNA(Arg) + 100 tRNA(Asn) + 59 tRNA(Asp) + 7 tRNA(Cys) + 57 tRNA(Gln) + 75 tRNA(Glu) + 53 tRNA(Gly) + 22 tRNA(His) + 60 tRNA(Ile) + 110 tRNA(Leu) + 82 tRNA(Lys) + 21 tRNA(Met) + 43 tRNA(Phe) + 111 tRNA(Pro) + 141 tRNA(Ser) + 94 tRNA(Thr) + 19 tRNA(Trp) + 25 tRNA(Tyr) + 61 tRNA(Val) + YDL195W_peptide in the cytoplasm. r_YDL195W_peptide_translation, no gene assigned.
- 2458 H2O + 1229 ATP + 1229 GTP + 62 Ala-tRNA(Ala) + 29 Arg-tRNA(Arg) + 22 Asn-tRNA(Asn) + 38 Asp-tRNA(Asp) + 3 Cys-tRNA(Cys) + 24 Gln-tRNA(Gln) + 50 Glu-tRNA(Glu) + 42 Gly-tRNA(Gly) + 5 His-tRNA(His) + 35 Ile-tRNA(Ile) + 51 Leu-tRNA(Leu) + 47 Lys-tRNA(Lys) + 11 Met-tRNA(Met) + 26 Phe-tRNA(Phe) + 20 Pro-tRNA(Pro) + 43 Ser-tRNA(Ser) + 45 Thr-tRNA(Thr) + Trp-tRNA(Trp) + 9 Tyr-tRNA(Tyr) + 51 Val-tRNA(Val) -> 2458 H+ + 2458 phosphate + 1229 ADP + 1229 GDP + 62 tRNA(Ala) + 29 tRNA(Arg) + 22 tRNA(Asn) + 38 tRNA(Asp) + 3 tRNA(Cys) + 24 tRNA(Gln) + 50 tRNA(Glu) + 42 tRNA(Gly) + 5 tRNA(His) + 35 tRNA(Ile) + 51 tRNA(Leu) + 47 tRNA(Lys) + 11 tRNA(Met) + 26 tRNA(Phe) + 20 tRNA(Pro) + 43 tRNA(Ser) + 45 tRNA(Thr) + tRNA(Trp) + 9 tRNA(Tyr) + 51 tRNA(Val) + YDL229W_peptide in the cytoplasm. r_YDL229W_peptide_translation, no gene assigned.
- 150 H2O + 75 ATP + 75 GTP + 2 Ala-tRNA(Ala) + 2 Asn-tRNA(Asn) + 2 Asp-tRNA(Asp) + Gln-tRNA(Gln) + Glu-tRNA(Glu) + Gly-tRNA(Gly) + His-tRNA(His) + 5 Ile-tRNA(Ile) + 3 Leu-tRNA(Leu) + Lys-tRNA(Lys) + 5 Met-tRNA(Met) + Phe-tRNA(Phe) + Pro-tRNA(Pro) + 4 Ser-tRNA(Ser) + 3 Thr-tRNA(Thr) + Tyr-tRNA(Tyr) + 3 Val-tRNA(Val) -> 150 H+ + 150 phosphate + 75 ADP + 75 GDP + 2 tRNA(Ala) + 2 tRNA(Asn) + 2 tRNA(Asp) + tRNA(Gln) + tRNA(Glu) + tRNA(Gly) + tRNA(His) + 5 tRNA(Ile) + 3 tRNA(Leu) + tRNA(Lys) + 5 tRNA(Met) + tRNA(Phe) + tRNA(Pro) + 4 tRNA(Ser) + 3 tRNA(Thr) + tRNA(Tyr) + 3 tRNA(Val) + YDL232W_peptide in the cytoplasm. r_YDL232W_peptide_translation, no gene assigned.
- 2174 H2O + 1087 ATP + 1087 GTP + 26 Ala-tRNA(Ala) + 19 Arg-tRNA(Arg) + 46 Asn-tRNA(Asn) + 37 Asp-tRNA(Asp) + 9 Cys-tRNA(Cys) + 20 Gln-tRNA(Gln) + 50 Glu-tRNA(Glu) + 30 Gly-tRNA(Gly) + 8 His-tRNA(His) + 47 Ile-tRNA(Ile) + 48 Leu-tRNA(Leu) + 27 Lys-tRNA(Lys) + 14 Met-tRNA(Met) + 21 Phe-tRNA(Phe) + 15 Pro-tRNA(Pro) + 42 Ser-tRNA(Ser) + 31 Thr-tRNA(Thr) + 5 Trp-tRNA(Trp) + 19 Tyr-tRNA(Tyr) + 29 Val-tRNA(Val) -> 2174 H+ + 2174 phosphate + 1087 ADP + 1087 GDP + 26 tRNA(Ala) + 19 tRNA(Arg) + 46 tRNA(Asn) + 37 tRNA(Asp) + 9 tRNA(Cys) + 20 tRNA(Gln) + 50 tRNA(Glu) + 30 tRNA(Gly) + 8 tRNA(His) + 47 tRNA(Ile) + 48 tRNA(Leu) + 27 tRNA(Lys) + 14 tRNA(Met) + 21 tRNA(Phe) + 15 tRNA(Pro) + 42 tRNA(Ser) + 31 tRNA(Thr) + 5 tRNA(Trp) + 19 tRNA(Tyr) + 29 tRNA(Val) + YDR057W_peptide in the cytoplasm. r_YDR057W_peptide_translation, no gene assigned.
- 326 H2O + 163 ATP + 163 GTP + 7 Ala-tRNA(Ala) + 3 Arg-tRNA(Arg) + 2 Asn-tRNA(Asn) + Asp-tRNA(Asp) + Cys-tRNA(Cys) + 3 Gln-tRNA(Gln) + 8 Glu-tRNA(Glu) + 6 Gly-tRNA(Gly) + His-tRNA(His) + 10 Ile-tRNA(Ile) + 4 Leu-tRNA(Leu) + 11 Lys-tRNA(Lys) + 2 Met-tRNA(Met) + 3 Phe-tRNA(Phe) + 3 Pro-tRNA(Pro) + 2 Ser-tRNA(Ser) + 2 Thr-tRNA(Thr) + 3 Tyr-tRNA(Tyr) + 9 Val-tRNA(Val) -> 326 H+ + 326 phosphate + 163 ADP + 163 GDP + 7 tRNA(Ala) + 3 tRNA(Arg) + 2 tRNA(Asn) + tRNA(Asp) + tRNA(Cys) + 3 tRNA(Gln) + 8 tRNA(Glu) + 6 tRNA(Gly) + tRNA(His) + 10 tRNA(Ile) + 4 tRNA(Leu) + 11 tRNA(Lys) + 2 tRNA(Met) + 3 tRNA(Phe) + 3 tRNA(Pro) + 2 tRNA(Ser) + 2 tRNA(Thr) + 3 tRNA(Tyr) + 9 tRNA(Val) + YDR086C_peptide in the cytoplasm. r_YDR086C_peptide_translation, no gene assigned.
- 3890 H2O + 1945 ATP + 1945 GTP + 25 Ala-tRNA(Ala) + 33 Arg-tRNA(Arg) + 91 Asn-tRNA(Asn) + 51 Asp-tRNA(Asp) + 14 Cys-tRNA(Cys) + 57 Gln-tRNA(Gln) + 67 Glu-tRNA(Glu) + 32 Gly-tRNA(Gly) + 11 His-tRNA(His) + 93 Ile-tRNA(Ile) + 109 Leu-tRNA(Leu) + 72 Lys-tRNA(Lys) + 15 Met-tRNA(Met) + 52 Phe-tRNA(Phe) + 27 Pro-tRNA(Pro) + 95 Ser-tRNA(Ser) + 54 Thr-tRNA(Thr) + 10 Trp-tRNA(Trp) + 32 Tyr-tRNA(Tyr) + 32 Val-tRNA(Val) -> 3890 H+ + 3890 phosphate + 1945 ADP + 1945 GDP + 25 tRNA(Ala) + 33 tRNA(Arg) + 91 tRNA(Asn) + 51 tRNA(Asp) + 14 tRNA(Cys) + 57 tRNA(Gln) + 67 tRNA(Glu) + 32 tRNA(Gly) + 11 tRNA(His) + 93 tRNA(Ile) + 109 tRNA(Leu) + 72 tRNA(Lys) + 15 tRNA(Met) + 52 tRNA(Phe) + 27 tRNA(Pro) + 95 tRNA(Ser) + 54 tRNA(Thr) + 10 tRNA(Trp) + 32 tRNA(Tyr) + 32 tRNA(Val) + YDR166C_peptide in the cytoplasm. r_YDR166C_peptide_translation, no gene assigned.
- 3898 H2O + 1949 ATP + 1949 GTP + 76 Ala-tRNA(Ala) + 37 Arg-tRNA(Arg) + 53 Asn-tRNA(Asn) + 63 Asp-tRNA(Asp) + 10 Cys-tRNA(Cys) + 34 Gln-tRNA(Gln) + 73 Glu-tRNA(Glu) + 33 Gly-tRNA(Gly) + 20 His-tRNA(His) + 76 Ile-tRNA(Ile) + 112 Leu-tRNA(Leu) + 74 Lys-tRNA(Lys) + 21 Met-tRNA(Met) + 33 Phe-tRNA(Phe) + 33 Pro-tRNA(Pro) + 65 Ser-tRNA(Ser) + 56 Thr-tRNA(Thr) + 5 Trp-tRNA(Trp) + 23 Tyr-tRNA(Tyr) + 77 Val-tRNA(Val) -> 3898 H+ + 3898 phosphate + 1949 ADP + 1949 GDP + 76 tRNA(Ala) + 37 tRNA(Arg) + 53 tRNA(Asn) + 63 tRNA(Asp) + 10 tRNA(Cys) + 34 tRNA(Gln) + 73 tRNA(Glu) + 33 tRNA(Gly) + 20 tRNA(His) + 76 tRNA(Ile) + 112 tRNA(Leu) + 74 tRNA(Lys) + 21 tRNA(Met) + 33 tRNA(Phe) + 33 tRNA(Pro) + 65 tRNA(Ser) + 56 tRNA(Thr) + 5 tRNA(Trp) + 23 tRNA(Tyr) + 77 tRNA(Val) + YDR238C_peptide in the cytoplasm. r_YDR238C_peptide_translation, no gene assigned.
- 1578 H2O + 789 ATP + 789 GTP + 15 Ala-tRNA(Ala) + 26 Arg-tRNA(Arg) + 22 Asn-tRNA(Asn) + 22 Asp-tRNA(Asp) + 5 Cys-tRNA(Cys) + 11 Gln-tRNA(Gln) + 31 Glu-tRNA(Glu) + 19 Gly-tRNA(Gly) + 7 His-tRNA(His) + 24 Ile-tRNA(Ile) + 39 Leu-tRNA(Leu) + 25 Lys-tRNA(Lys) + 11 Met-tRNA(Met) + 20 Phe-tRNA(Phe) + 16 Pro-tRNA(Pro) + 37 Ser-tRNA(Ser) + 16 Thr-tRNA(Thr) + 18 Trp-tRNA(Trp) + 20 Tyr-tRNA(Tyr) + 10 Val-tRNA(Val) -> 1578 H+ + 1578 phosphate + 789 ADP + 789 GDP + 15 tRNA(Ala) + 26 tRNA(Arg) + 22 tRNA(Asn) + 22 tRNA(Asp) + 5 tRNA(Cys) + 11 tRNA(Gln) + 31 tRNA(Glu) + 19 tRNA(Gly) + 7 tRNA(His) + 24 tRNA(Ile) + 39 tRNA(Leu) + 25 tRNA(Lys) + 11 tRNA(Met) + 20 tRNA(Phe) + 16 tRNA(Pro) + 37 tRNA(Ser) + 16 tRNA(Thr) + 18 tRNA(Trp) + 20 tRNA(Tyr) + 10 tRNA(Val) + YDR245W_peptide in the cytoplasm. r_YDR245W_peptide_translation, no gene assigned.
- 882 H2O + 441 ATP + 441 GTP + 9 Ala-tRNA(Ala) + 8 Arg-tRNA(Arg) + 20 Asn-tRNA(Asn) + 11 Asp-tRNA(Asp) + 2 Cys-tRNA(Cys) + 13 Gln-tRNA(Gln) + 9 Glu-tRNA(Glu) + 11 Gly-tRNA(Gly) + 2 His-tRNA(His) + 15 Ile-tRNA(Ile) + 19 Leu-tRNA(Leu) + 16 Lys-tRNA(Lys) + 9 Met-tRNA(Met) + 11 Phe-tRNA(Phe) + 10 Pro-tRNA(Pro) + 18 Ser-tRNA(Ser) + 18 Thr-tRNA(Thr) + Trp-tRNA(Trp) + 9 Tyr-tRNA(Tyr) + 9 Val-tRNA(Val) -> 882 H+ + 882 phosphate + 441 ADP + 441 GDP + 9 tRNA(Ala) + 8 tRNA(Arg) + 20 tRNA(Asn) + 11 tRNA(Asp) + 2 tRNA(Cys) + 13 tRNA(Gln) + 9 tRNA(Glu) + 11 tRNA(Gly) + 2 tRNA(His) + 15 tRNA(Ile) + 19 tRNA(Leu) + 16 tRNA(Lys) + 9 tRNA(Met) + 11 tRNA(Phe) + 10 tRNA(Pro) + 18 tRNA(Ser) + 18 tRNA(Thr) + tRNA(Trp) + 9 tRNA(Tyr) + 9 tRNA(Val) + YDR246W_peptide in the cytoplasm. r_YDR246W_peptide_translation, no gene assigned.
- 2490 H2O + 1245 ATP + 1245 GTP + 32 Ala-tRNA(Ala) + 19 Arg-tRNA(Arg) + 46 Asn-tRNA(Asn) + 42 Asp-tRNA(Asp) + 4 Cys-tRNA(Cys) + 35 Gln-tRNA(Gln) + 33 Glu-tRNA(Glu) + 43 Gly-tRNA(Gly) + 13 His-tRNA(His) + 30 Ile-tRNA(Ile) + 60 Leu-tRNA(Leu) + 54 Lys-tRNA(Lys) + 12 Met-tRNA(Met) + 30 Phe-tRNA(Phe) + 13 Pro-tRNA(Pro) + 52 Ser-tRNA(Ser) + 41 Thr-tRNA(Thr) + 5 Trp-tRNA(Trp) + 15 Tyr-tRNA(Tyr) + 43 Val-tRNA(Val) -> 2490 H+ + 2490 phosphate + 1245 ADP + 1245 GDP + 32 tRNA(Ala) + 19 tRNA(Arg) + 46 tRNA(Asn) + 42 tRNA(Asp) + 4 tRNA(Cys) + 35 tRNA(Gln) + 33 tRNA(Glu) + 43 tRNA(Gly) + 13 tRNA(His) + 30 tRNA(Ile) + 60 tRNA(Leu) + 54 tRNA(Lys) + 12 tRNA(Met) + 30 tRNA(Phe) + 13 tRNA(Pro) + 52 tRNA(Ser) + 41 tRNA(Thr) + 5 tRNA(Trp) + 15 tRNA(Tyr) + 43 tRNA(Val) + YDR292C_peptide in the cytoplasm. r_YDR292C_peptide_translation, no gene assigned.
- 2678 H2O + 1339 ATP + 1339 GTP + 35 Ala-tRNA(Ala) + 19 Arg-tRNA(Arg) + 53 Asn-tRNA(Asn) + 56 Asp-tRNA(Asp) + 2 Cys-tRNA(Cys) + 15 Gln-tRNA(Gln) + 47 Glu-tRNA(Glu) + 18 Gly-tRNA(Gly) + 9 His-tRNA(His) + 43 Ile-tRNA(Ile) + 59 Leu-tRNA(Leu) + 64 Lys-tRNA(Lys) + 15 Met-tRNA(Met) + 25 Phe-tRNA(Phe) + 39 Pro-tRNA(Pro) + 80 Ser-tRNA(Ser) + 45 Thr-tRNA(Thr) + 7 Trp-tRNA(Trp) + 15 Tyr-tRNA(Tyr) + 23 Val-tRNA(Val) -> 2678 H+ + 2678 phosphate + 1339 ADP + 1339 GDP + 35 tRNA(Ala) + 19 tRNA(Arg) + 53 tRNA(Asn) + 56 tRNA(Asp) + 2 tRNA(Cys) + 15 tRNA(Gln) + 47 tRNA(Glu) + 18 tRNA(Gly) + 9 tRNA(His) + 43 tRNA(Ile) + 59 tRNA(Leu) + 64 tRNA(Lys) + 15 tRNA(Met) + 25 tRNA(Phe) + 39 tRNA(Pro) + 80 tRNA(Ser) + 45 tRNA(Thr) + 7 tRNA(Trp) + 15 tRNA(Tyr) + 23 tRNA(Val) + YDR320C_peptide in the cytoplasm. r_YDR320C_peptide_translation, no gene assigned.
- 1650 H2O + 825 ATP + 825 GTP + 23 Ala-tRNA(Ala) + 16 Arg-tRNA(Arg) + 29 Asn-tRNA(Asn) + 37 Asp-tRNA(Asp) + 4 Cys-tRNA(Cys) + 11 Gln-tRNA(Gln) + 21 Glu-tRNA(Glu) + 12 Gly-tRNA(Gly) + 14 His-tRNA(His) + 30 Ile-tRNA(Ile) + 39 Leu-tRNA(Leu) + 20 Lys-tRNA(Lys) + 12 Met-tRNA(Met) + 25 Phe-tRNA(Phe) + 9 Pro-tRNA(Pro) + 34 Ser-tRNA(Ser) + 27 Thr-tRNA(Thr) + 4 Trp-tRNA(Trp) + 20 Tyr-tRNA(Tyr) + 25 Val-tRNA(Val) -> 1650 H+ + 1650 phosphate + 825 ADP + 825 GDP + 23 tRNA(Ala) + 16 tRNA(Arg) + 29 tRNA(Asn) + 37 tRNA(Asp) + 4 tRNA(Cys) + 11 tRNA(Gln) + 21 tRNA(Glu) + 12 tRNA(Gly) + 14 tRNA(His) + 30 tRNA(Ile) + 39 tRNA(Leu) + 20 tRNA(Lys) + 12 tRNA(Met) + 25 tRNA(Phe) + 9 tRNA(Pro) + 34 tRNA(Ser) + 27 tRNA(Thr) + 4 tRNA(Trp) + 20 tRNA(Tyr) + 25 tRNA(Val) + YDR331W_peptide in the cytoplasm. r_YDR331W_peptide_translation, no gene assigned.
- 2234 H2O + 1117 ATP + 1117 GTP + 33 Ala-tRNA(Ala) + 22 Arg-tRNA(Arg) + 34 Asn-tRNA(Asn) + 41 Asp-tRNA(Asp) + 4 Cys-tRNA(Cys) + 28 Gln-tRNA(Gln) + 41 Glu-tRNA(Glu) + 22 Gly-tRNA(Gly) + 6 His-tRNA(His) + 31 Ile-tRNA(Ile) + 70 Leu-tRNA(Leu) + 50 Lys-tRNA(Lys) + 10 Met-tRNA(Met) + 14 Phe-tRNA(Phe) + 29 Pro-tRNA(Pro) + 55 Ser-tRNA(Ser) + 27 Thr-tRNA(Thr) + 2 Trp-tRNA(Trp) + 14 Tyr-tRNA(Tyr) + 25 Val-tRNA(Val) -> 2234 H+ + 2234 phosphate + 1117 ADP + 1117 GDP + 33 tRNA(Ala) + 22 tRNA(Arg) + 34 tRNA(Asn) + 41 tRNA(Asp) + 4 tRNA(Cys) + 28 tRNA(Gln) + 41 tRNA(Glu) + 22 tRNA(Gly) + 6 tRNA(His) + 31 tRNA(Ile) + 70 tRNA(Leu) + 50 tRNA(Lys) + 10 tRNA(Met) + 14 tRNA(Phe) + 29 tRNA(Pro) + 55 tRNA(Ser) + 27 tRNA(Thr) + 2 tRNA(Trp) + 14 tRNA(Tyr) + 25 tRNA(Val) + YDR358W_peptide in the cytoplasm. r_YDR358W_peptide_translation, no gene assigned.
- 2142 H2O + 1071 ATP + 1071 GTP + 25 Ala-tRNA(Ala) + 11 Arg-tRNA(Arg) + 35 Asn-tRNA(Asn) + 33 Asp-tRNA(Asp) + 4 Cys-tRNA(Cys) + 24 Gln-tRNA(Gln) + 34 Glu-tRNA(Glu) + 22 Gly-tRNA(Gly) + 13 His-tRNA(His) + 33 Ile-tRNA(Ile) + 66 Leu-tRNA(Leu) + 25 Lys-tRNA(Lys) + 12 Met-tRNA(Met) + 28 Phe-tRNA(Phe) + 25 Pro-tRNA(Pro) + 43 Ser-tRNA(Ser) + 30 Thr-tRNA(Thr) + 10 Trp-tRNA(Trp) + 22 Tyr-tRNA(Tyr) + 40 Val-tRNA(Val) -> 2142 H+ + 2142 phosphate + 1071 ADP + 1071 GDP + 25 tRNA(Ala) + 11 tRNA(Arg) + 35 tRNA(Asn) + 33 tRNA(Asp) + 4 tRNA(Cys) + 24 tRNA(Gln) + 34 tRNA(Glu) + 22 tRNA(Gly) + 13 tRNA(His) + 33 tRNA(Ile) + 66 tRNA(Leu) + 25 tRNA(Lys) + 12 tRNA(Met) + 28 tRNA(Phe) + 25 tRNA(Pro) + 43 tRNA(Ser) + 30 tRNA(Thr) + 10 tRNA(Trp) + 22 tRNA(Tyr) + 40 tRNA(Val) + YDR434W_peptide in the cytoplasm. r_YDR434W_peptide_translation, no gene assigned.
- 1138 H2O + 569 ATP + 569 GTP + 17 Ala-tRNA(Ala) + 17 Arg-tRNA(Arg) + 13 Asn-tRNA(Asn) + 12 Asp-tRNA(Asp) + 4 Cys-tRNA(Cys) + 17 Gln-tRNA(Gln) + 16 Glu-tRNA(Glu) + 17 Gly-tRNA(Gly) + 6 His-tRNA(His) + 17 Ile-tRNA(Ile) + 27 Leu-tRNA(Leu) + 11 Lys-tRNA(Lys) + 8 Met-tRNA(Met) + 17 Phe-tRNA(Phe) + 11 Pro-tRNA(Pro) + 37 Ser-tRNA(Ser) + 16 Thr-tRNA(Thr) + Trp-tRNA(Trp) + 10 Tyr-tRNA(Tyr) + 10 Val-tRNA(Val) -> 1138 H+ + 1138 phosphate + 569 ADP + 569 GDP + 17 tRNA(Ala) + 17 tRNA(Arg) + 13 tRNA(Asn) + 12 tRNA(Asp) + 4 tRNA(Cys) + 17 tRNA(Gln) + 16 tRNA(Glu) + 17 tRNA(Gly) + 6 tRNA(His) + 17 tRNA(Ile) + 27 tRNA(Leu) + 11 tRNA(Lys) + 8 tRNA(Met) + 17 tRNA(Phe) + 11 tRNA(Pro) + 37 tRNA(Ser) + 16 tRNA(Thr) + tRNA(Trp) + 10 tRNA(Tyr) + 10 tRNA(Val) + YDR472W_peptide in the cytoplasm. r_YDR472W_peptide_translation, no gene assigned.
- 1726 H2O + 863 ATP + 863 GTP + 16 Ala-tRNA(Ala) + 17 Arg-tRNA(Arg) + 27 Asn-tRNA(Asn) + 23 Asp-tRNA(Asp) + 4 Cys-tRNA(Cys) + 15 Gln-tRNA(Gln) + 30 Glu-tRNA(Glu) + 22 Gly-tRNA(Gly) + 8 His-tRNA(His) + 27 Ile-tRNA(Ile) + 38 Leu-tRNA(Leu) + 28 Lys-tRNA(Lys) + 3 Met-tRNA(Met) + 28 Phe-tRNA(Phe) + 16 Pro-tRNA(Pro) + 41 Ser-tRNA(Ser) + 27 Thr-tRNA(Thr) + 9 Trp-tRNA(Trp) + 20 Tyr-tRNA(Tyr) + 32 Val-tRNA(Val) -> 1726 H+ + 1726 phosphate + 863 ADP + 863 GDP + 16 tRNA(Ala) + 17 tRNA(Arg) + 27 tRNA(Asn) + 23 tRNA(Asp) + 4 tRNA(Cys) + 15 tRNA(Gln) + 30 tRNA(Glu) + 22 tRNA(Gly) + 8 tRNA(His) + 27 tRNA(Ile) + 38 tRNA(Leu) + 28 tRNA(Lys) + 3 tRNA(Met) + 28 tRNA(Phe) + 16 tRNA(Pro) + 41 tRNA(Ser) + 27 tRNA(Thr) + 9 tRNA(Trp) + 20 tRNA(Tyr) + 32 tRNA(Val) + YEL002C_peptide in the cytoplasm. r_YEL002C_peptide_translation, no gene assigned.
- 5842 H2O + 2921 ATP + 2921 GTP + 60 Ala-tRNA(Ala) + 46 Arg-tRNA(Arg) + 99 Asn-tRNA(Asn) + 95 Asp-tRNA(Asp) + 17 Cys-tRNA(Cys) + 51 Gln-tRNA(Gln) + 116 Glu-tRNA(Glu) + 53 Gly-tRNA(Gly) + 24 His-tRNA(His) + 139 Ile-tRNA(Ile) + 176 Leu-tRNA(Leu) + 110 Lys-tRNA(Lys) + 23 Met-tRNA(Met) + 78 Phe-tRNA(Phe) + 43 Pro-tRNA(Pro) + 138 Ser-tRNA(Ser) + 91 Thr-tRNA(Thr) + 8 Trp-tRNA(Trp) + 34 Tyr-tRNA(Tyr) + 59 Val-tRNA(Val) -> 5842 H+ + 5842 phosphate + 2921 ADP + 2921 GDP + 60 tRNA(Ala) + 46 tRNA(Arg) + 99 tRNA(Asn) + 95 tRNA(Asp) + 17 tRNA(Cys) + 51 tRNA(Gln) + 116 tRNA(Glu) + 53 tRNA(Gly) + 24 tRNA(His) + 139 tRNA(Ile) + 176 tRNA(Leu) + 110 tRNA(Lys) + 23 tRNA(Met) + 78 tRNA(Phe) + 43 tRNA(Pro) + 138 tRNA(Ser) + 91 tRNA(Thr) + 8 tRNA(Trp) + 34 tRNA(Tyr) + 59 tRNA(Val) + YEL022W_peptide in the cytoplasm. r_YEL022W_peptide_translation, no gene assigned.
- 2006 H2O + 1003 ATP + 1003 GTP + 18 Ala-tRNA(Ala) + 25 Arg-tRNA(Arg) + 31 Asn-tRNA(Asn) + 41 Asp-tRNA(Asp) + Cys-tRNA(Cys) + 38 Gln-tRNA(Gln) + 33 Glu-tRNA(Glu) + 30 Gly-tRNA(Gly) + 14 His-tRNA(His) + 24 Ile-tRNA(Ile) + 42 Leu-tRNA(Leu) + 28 Lys-tRNA(Lys) + 14 Met-tRNA(Met) + 27 Phe-tRNA(Phe) + 27 Pro-tRNA(Pro) + 33 Ser-tRNA(Ser) + 18 Thr-tRNA(Thr) + 13 Trp-tRNA(Trp) + 16 Tyr-tRNA(Tyr) + 28 Val-tRNA(Val) -> 2006 H+ + 2006 phosphate + 1003 ADP + 1003 GDP + 18 tRNA(Ala) + 25 tRNA(Arg) + 31 tRNA(Asn) + 41 tRNA(Asp) + tRNA(Cys) + 38 tRNA(Gln) + 33 tRNA(Glu) + 30 tRNA(Gly) + 14 tRNA(His) + 24 tRNA(Ile) + 42 tRNA(Leu) + 28 tRNA(Lys) + 14 tRNA(Met) + 27 tRNA(Phe) + 27 tRNA(Pro) + 33 tRNA(Ser) + 18 tRNA(Thr) + 13 tRNA(Trp) + 16 tRNA(Tyr) + 28 tRNA(Val) + YEL036C_peptide in the cytoplasm. r_YEL036C_peptide_translation, no gene assigned.
- 1598 H2O + 799 ATP + 799 GTP + 48 Ala-tRNA(Ala) + 14 Arg-tRNA(Arg) + 14 Asn-tRNA(Asn) + 22 Asp-tRNA(Asp) + 4 Cys-tRNA(Cys) + 25 Gln-tRNA(Gln) + 46 Glu-tRNA(Glu) + 30 Gly-tRNA(Gly) + 2 His-tRNA(His) + 15 Ile-tRNA(Ile) + 29 Leu-tRNA(Leu) + 15 Lys-tRNA(Lys) + 11 Met-tRNA(Met) + 11 Phe-tRNA(Phe) + 24 Pro-tRNA(Pro) + 29 Ser-tRNA(Ser) + 30 Thr-tRNA(Thr) + 6 Tyr-tRNA(Tyr) + 24 Val-tRNA(Val) -> 1598 H+ + 1598 phosphate + 799 ADP + 799 GDP + 48 tRNA(Ala) + 14 tRNA(Arg) + 14 tRNA(Asn) + 22 tRNA(Asp) + 4 tRNA(Cys) + 25 tRNA(Gln) + 46 tRNA(Glu) + 30 tRNA(Gly) + 2 tRNA(His) + 15 tRNA(Ile) + 29 tRNA(Leu) + 15 tRNA(Lys) + 11 tRNA(Met) + 11 tRNA(Phe) + 24 tRNA(Pro) + 29 tRNA(Ser) + 30 tRNA(Thr) + 6 tRNA(Tyr) + 24 tRNA(Val) + YEL037C_peptide in the cytoplasm. r_YEL037C_peptide_translation, no gene assigned.
- 3054 H2O + 1527 ATP + 1527 GTP + 43 Ala-tRNA(Ala) + 36 Arg-tRNA(Arg) + 46 Asn-tRNA(Asn) + 52 Asp-tRNA(Asp) + 10 Cys-tRNA(Cys) + 25 Gln-tRNA(Gln) + 52 Glu-tRNA(Glu) + 34 Gly-tRNA(Gly) + 24 His-tRNA(His) + 42 Ile-tRNA(Ile) + 66 Leu-tRNA(Leu) + 65 Lys-tRNA(Lys) + 12 Met-tRNA(Met) + 47 Phe-tRNA(Phe) + 30 Pro-tRNA(Pro) + 46 Ser-tRNA(Ser) + 47 Thr-tRNA(Thr) + 13 Trp-tRNA(Trp) + 34 Tyr-tRNA(Tyr) + 39 Val-tRNA(Val) -> 3054 H+ + 3054 phosphate + 1527 ADP + 1527 GDP + 43 tRNA(Ala) + 36 tRNA(Arg) + 46 tRNA(Asn) + 52 tRNA(Asp) + 10 tRNA(Cys) + 25 tRNA(Gln) + 52 tRNA(Glu) + 34 tRNA(Gly) + 24 tRNA(His) + 42 tRNA(Ile) + 66 tRNA(Leu) + 65 tRNA(Lys) + 12 tRNA(Met) + 47 tRNA(Phe) + 30 tRNA(Pro) + 46 tRNA(Ser) + 47 tRNA(Thr) + 13 tRNA(Trp) + 34 tRNA(Tyr) + 39 tRNA(Val) + YER001W_peptide in the cytoplasm. r_YER001W_peptide_translation, no gene assigned.
- 5350 H2O + 2675 ATP + 2675 GTP + 57 Ala-tRNA(Ala) + 73 Arg-tRNA(Arg) + 102 Asn-tRNA(Asn) + 60 Asp-tRNA(Asp) + 9 Cys-tRNA(Cys) + 69 Gln-tRNA(Gln) + 150 Glu-tRNA(Glu) + 36 Gly-tRNA(Gly) + 28 His-tRNA(His) + 86 Ile-tRNA(Ile) + 132 Leu-tRNA(Leu) + 94 Lys-tRNA(Lys) + 29 Met-tRNA(Met) + 49 Phe-tRNA(Phe) + 46 Pro-tRNA(Pro) + 124 Ser-tRNA(Ser) + 75 Thr-tRNA(Thr) + 13 Trp-tRNA(Trp) + 37 Tyr-tRNA(Tyr) + 68 Val-tRNA(Val) -> 5350 H+ + 5350 phosphate + 2675 ADP + 2675 GDP + 57 tRNA(Ala) + 73 tRNA(Arg) + 102 tRNA(Asn) + 60 tRNA(Asp) + 9 tRNA(Cys) + 69 tRNA(Gln) + 150 tRNA(Glu) + 36 tRNA(Gly) + 28 tRNA(His) + 86 tRNA(Ile) + 132 tRNA(Leu) + 94 tRNA(Lys) + 29 tRNA(Met) + 49 tRNA(Phe) + 46 tRNA(Pro) + 124 tRNA(Ser) + 75 tRNA(Thr) + 13 tRNA(Trp) + 37 tRNA(Tyr) + 68 tRNA(Val) + YER008C_peptide in the cytoplasm. r_YER008C_peptide_translation, no gene assigned.
- 358 H2O + 179 ATP + 179 GTP + 7 Ala-tRNA(Ala) + 5 Arg-tRNA(Arg) + Asn-tRNA(Asn) + 2 Asp-tRNA(Asp) + 7 Gln-tRNA(Gln) + 2 Glu-tRNA(Glu) + 7 Gly-tRNA(Gly) + 2 His-tRNA(His) + 7 Ile-tRNA(Ile) + 9 Leu-tRNA(Leu) + 6 Lys-tRNA(Lys) + 2 Met-tRNA(Met) + 5 Phe-tRNA(Phe) + 3 Pro-tRNA(Pro) + 10 Ser-tRNA(Ser) + 6 Thr-tRNA(Thr) + 2 Tyr-tRNA(Tyr) + 6 Val-tRNA(Val) -> 358 H+ + 358 phosphate + 179 ADP + 179 GDP + 7 tRNA(Ala) + 5 tRNA(Arg) + tRNA(Asn) + 2 tRNA(Asp) + 7 tRNA(Gln) + 2 tRNA(Glu) + 7 tRNA(Gly) + 2 tRNA(His) + 7 tRNA(Ile) + 9 tRNA(Leu) + 6 tRNA(Lys) + 2 tRNA(Met) + 5 tRNA(Phe) + 3 tRNA(Pro) + 10 tRNA(Ser) + 6 tRNA(Thr) + 2 tRNA(Tyr) + 6 tRNA(Val) + YER019C_A_peptide in the cytoplasm. r_YER019C_A_peptide_translation, no gene assigned.
- 1146 H2O + 573 ATP + 573 GTP + 26 Ala-tRNA(Ala) + 10 Arg-tRNA(Arg) + 14 Asn-tRNA(Asn) + 11 Asp-tRNA(Asp) + 13 Gln-tRNA(Gln) + 10 Glu-tRNA(Glu) + 12 Gly-tRNA(Gly) + 4 His-tRNA(His) + 14 Ile-tRNA(Ile) + 43 Leu-tRNA(Leu) + 18 Lys-tRNA(Lys) + 6 Met-tRNA(Met) + 11 Phe-tRNA(Phe) + 19 Pro-tRNA(Pro) + 29 Ser-tRNA(Ser) + 19 Thr-tRNA(Thr) + 5 Trp-tRNA(Trp) + 9 Tyr-tRNA(Tyr) + 13 Val-tRNA(Val) -> 1146 H+ + 1146 phosphate + 573 ADP + 573 GDP + 26 tRNA(Ala) + 10 tRNA(Arg) + 14 tRNA(Asn) + 11 tRNA(Asp) + 13 tRNA(Gln) + 10 tRNA(Glu) + 12 tRNA(Gly) + 4 tRNA(His) + 14 tRNA(Ile) + 43 tRNA(Leu) + 18 tRNA(Lys) + 6 tRNA(Met) + 11 tRNA(Phe) + 19 tRNA(Pro) + 29 tRNA(Ser) + 19 tRNA(Thr) + 5 tRNA(Trp) + 9 tRNA(Tyr) + 13 tRNA(Val) + YER083C_peptide in the cytoplasm. r_YER083C_peptide_translation, no gene assigned.
- 334 H2O + 167 ATP + 167 GTP + 7 Ala-tRNA(Ala) + 3 Arg-tRNA(Arg) + 4 Asn-tRNA(Asn) + 2 Asp-tRNA(Asp) + 4 Gln-tRNA(Gln) + Glu-tRNA(Glu) + 6 Gly-tRNA(Gly) + His-tRNA(His) + 4 Ile-tRNA(Ile) + 8 Leu-tRNA(Leu) + 8 Lys-tRNA(Lys) + 2 Met-tRNA(Met) + 4 Phe-tRNA(Phe) + 5 Pro-tRNA(Pro) + 10 Ser-tRNA(Ser) + 4 Thr-tRNA(Thr) + Tyr-tRNA(Tyr) + 9 Val-tRNA(Val) -> 334 H+ + 334 phosphate + 167 ADP + 167 GDP + 7 tRNA(Ala) + 3 tRNA(Arg) + 4 tRNA(Asn) + 2 tRNA(Asp) + 4 tRNA(Gln) + tRNA(Glu) + 6 tRNA(Gly) + tRNA(His) + 4 tRNA(Ile) + 8 tRNA(Leu) + 8 tRNA(Lys) + 2 tRNA(Met) + 4 tRNA(Phe) + 5 tRNA(Pro) + 10 tRNA(Ser) + 4 tRNA(Thr) + tRNA(Tyr) + 9 tRNA(Val) + YER087C_B_peptide in the cytoplasm. r_YER087C_B_peptide_translation, no gene assigned.
- 1006 H2O + 503 ATP + 503 GTP + 14 Ala-tRNA(Ala) + 11 Arg-tRNA(Arg) + 15 Asn-tRNA(Asn) + 15 Asp-tRNA(Asp) + Cys-tRNA(Cys) + 7 Gln-tRNA(Gln) + 19 Glu-tRNA(Glu) + 13 Gly-tRNA(Gly) + 5 His-tRNA(His) + 16 Ile-tRNA(Ile) + 20 Leu-tRNA(Leu) + 19 Lys-tRNA(Lys) + 8 Met-tRNA(Met) + 10 Phe-tRNA(Phe) + 18 Pro-tRNA(Pro) + 17 Ser-tRNA(Ser) + 21 Thr-tRNA(Thr) + 3 Trp-tRNA(Trp) + 10 Tyr-tRNA(Tyr) + 9 Val-tRNA(Val) -> 1006 H+ + 1006 phosphate + 503 ADP + 503 GDP + 14 tRNA(Ala) + 11 tRNA(Arg) + 15 tRNA(Asn) + 15 tRNA(Asp) + tRNA(Cys) + 7 tRNA(Gln) + 19 tRNA(Glu) + 13 tRNA(Gly) + 5 tRNA(His) + 16 tRNA(Ile) + 20 tRNA(Leu) + 19 tRNA(Lys) + 8 tRNA(Met) + 10 tRNA(Phe) + 18 tRNA(Pro) + 17 tRNA(Ser) + 21 tRNA(Thr) + 3 tRNA(Trp) + 10 tRNA(Tyr) + 9 tRNA(Val) + YER100W_peptide in the cytoplasm. r_YER100W_peptide_translation, no gene assigned.
- 866 H2O + 433 ATP + 433 GTP + 11 Ala-tRNA(Ala) + 7 Arg-tRNA(Arg) + 16 Asn-tRNA(Asn) + 14 Asp-tRNA(Asp) + 3 Cys-tRNA(Cys) + 6 Gln-tRNA(Gln) + 12 Glu-tRNA(Glu) + 20 Gly-tRNA(Gly) + His-tRNA(His) + 19 Ile-tRNA(Ile) + 16 Leu-tRNA(Leu) + 19 Lys-tRNA(Lys) + 5 Met-tRNA(Met) + 10 Phe-tRNA(Phe) + 2 Pro-tRNA(Pro) + 19 Ser-tRNA(Ser) + 15 Thr-tRNA(Thr) + 2 Trp-tRNA(Trp) + 4 Tyr-tRNA(Tyr) + 15 Val-tRNA(Val) -> 866 H+ + 866 phosphate + 433 ADP + 433 GDP + 11 tRNA(Ala) + 7 tRNA(Arg) + 16 tRNA(Asn) + 14 tRNA(Asp) + 3 tRNA(Cys) + 6 tRNA(Gln) + 12 tRNA(Glu) + 20 tRNA(Gly) + tRNA(His) + 19 tRNA(Ile) + 16 tRNA(Leu) + 19 tRNA(Lys) + 5 tRNA(Met) + 10 tRNA(Phe) + 2 tRNA(Pro) + 19 tRNA(Ser) + 15 tRNA(Thr) + 2 tRNA(Trp) + 4 tRNA(Tyr) + 15 tRNA(Val) + YFL005W_peptide in the cytoplasm. r_YFL005W_peptide_translation, no gene assigned.
- 4122 H2O + 2061 ATP + 2061 GTP + 52 Ala-tRNA(Ala) + 38 Arg-tRNA(Arg) + 66 Asn-tRNA(Asn) + 47 Asp-tRNA(Asp) + 9 Cys-tRNA(Cys) + 32 Gln-tRNA(Gln) + 51 Glu-tRNA(Glu) + 41 Gly-tRNA(Gly) + 24 His-tRNA(His) + 87 Ile-tRNA(Ile) + 135 Leu-tRNA(Leu) + 51 Lys-tRNA(Lys) + 26 Met-tRNA(Met) + 67 Phe-tRNA(Phe) + 46 Pro-tRNA(Pro) + 90 Ser-tRNA(Ser) + 53 Thr-tRNA(Thr) + 15 Trp-tRNA(Trp) + 43 Tyr-tRNA(Tyr) + 57 Val-tRNA(Val) -> 4122 H+ + 4122 phosphate + 2061 ADP + 2061 GDP + 52 tRNA(Ala) + 38 tRNA(Arg) + 66 tRNA(Asn) + 47 tRNA(Asp) + 9 tRNA(Cys) + 32 tRNA(Gln) + 51 tRNA(Glu) + 41 tRNA(Gly) + 24 tRNA(His) + 87 tRNA(Ile) + 135 tRNA(Leu) + 51 tRNA(Lys) + 26 tRNA(Met) + 67 tRNA(Phe) + 46 tRNA(Pro) + 90 tRNA(Ser) + 53 tRNA(Thr) + 15 tRNA(Trp) + 43 tRNA(Tyr) + 57 tRNA(Val) + YFL025C_peptide in the cytoplasm. r_YFL025C_peptide_translation, no gene assigned.
- 830 H2O + 415 ATP + 415 GTP + 8 Ala-tRNA(Ala) + 7 Arg-tRNA(Arg) + 12 Asn-tRNA(Asn) + 17 Asp-tRNA(Asp) + 4 Cys-tRNA(Cys) + 9 Gln-tRNA(Gln) + 12 Glu-tRNA(Glu) + 15 Gly-tRNA(Gly) + His-tRNA(His) + 11 Ile-tRNA(Ile) + 20 Leu-tRNA(Leu) + 18 Lys-tRNA(Lys) + 6 Met-tRNA(Met) + 8 Phe-tRNA(Phe) + Pro-tRNA(Pro) + 15 Ser-tRNA(Ser) + 18 Thr-tRNA(Thr) + 2 Trp-tRNA(Trp) + 9 Tyr-tRNA(Tyr) + 14 Val-tRNA(Val) -> 830 H+ + 830 phosphate + 415 ADP + 415 GDP + 8 tRNA(Ala) + 7 tRNA(Arg) + 12 tRNA(Asn) + 17 tRNA(Asp) + 4 tRNA(Cys) + 9 tRNA(Gln) + 12 tRNA(Glu) + 15 tRNA(Gly) + tRNA(His) + 11 tRNA(Ile) + 20 tRNA(Leu) + 18 tRNA(Lys) + 6 tRNA(Met) + 8 tRNA(Phe) + tRNA(Pro) + 15 tRNA(Ser) + 18 tRNA(Thr) + 2 tRNA(Trp) + 9 tRNA(Tyr) + 14 tRNA(Val) + YFL038C_peptide in the cytoplasm. r_YFL038C_peptide_translation, no gene assigned.
- 2190 H2O + 1095 ATP + 1095 GTP + 45 Ala-tRNA(Ala) + 25 Arg-tRNA(Arg) + 26 Asn-tRNA(Asn) + 35 Asp-tRNA(Asp) + Cys-tRNA(Cys) + 25 Gln-tRNA(Gln) + 42 Glu-tRNA(Glu) + 24 Gly-tRNA(Gly) + 14 His-tRNA(His) + 39 Ile-tRNA(Ile) + 41 Leu-tRNA(Leu) + 28 Lys-tRNA(Lys) + 13 Met-tRNA(Met) + 23 Phe-tRNA(Phe) + 24 Pro-tRNA(Pro) + 64 Ser-tRNA(Ser) + 29 Thr-tRNA(Thr) + 2 Trp-tRNA(Trp) + 16 Tyr-tRNA(Tyr) + 31 Val-tRNA(Val) -> 2190 H+ + 2190 phosphate + 1095 ADP + 1095 GDP + 45 tRNA(Ala) + 25 tRNA(Arg) + 26 tRNA(Asn) + 35 tRNA(Asp) + tRNA(Cys) + 25 tRNA(Gln) + 42 tRNA(Glu) + 24 tRNA(Gly) + 14 tRNA(His) + 39 tRNA(Ile) + 41 tRNA(Leu) + 28 tRNA(Lys) + 13 tRNA(Met) + 23 tRNA(Phe) + 24 tRNA(Pro) + 64 tRNA(Ser) + 29 tRNA(Thr) + 2 tRNA(Trp) + 16 tRNA(Tyr) + 31 tRNA(Val) + YFR051C_peptide in the cytoplasm. r_YFR051C_peptide_translation, no gene assigned.
- 946 H2O + 473 ATP + 473 GTP + 19 Ala-tRNA(Ala) + 4 Arg-tRNA(Arg) + 12 Asn-tRNA(Asn) + 10 Asp-tRNA(Asp) + 9 Gln-tRNA(Gln) + 14 Glu-tRNA(Glu) + 8 Gly-tRNA(Gly) + 7 His-tRNA(His) + 14 Ile-tRNA(Ile) + 25 Leu-tRNA(Leu) + 25 Lys-tRNA(Lys) + 7 Met-tRNA(Met) + 15 Phe-tRNA(Phe) + 7 Pro-tRNA(Pro) + 17 Ser-tRNA(Ser) + 11 Thr-tRNA(Thr) + 8 Trp-tRNA(Trp) + 7 Tyr-tRNA(Tyr) + 17 Val-tRNA(Val) -> 946 H+ + 946 phosphate + 473 ADP + 473 GDP + 19 tRNA(Ala) + 4 tRNA(Arg) + 12 tRNA(Asn) + 10 tRNA(Asp) + 9 tRNA(Gln) + 14 tRNA(Glu) + 8 tRNA(Gly) + 7 tRNA(His) + 14 tRNA(Ile) + 25 tRNA(Leu) + 25 tRNA(Lys) + 7 tRNA(Met) + 15 tRNA(Phe) + 7 tRNA(Pro) + 17 tRNA(Ser) + 11 tRNA(Thr) + 8 tRNA(Trp) + 7 tRNA(Tyr) + 17 tRNA(Val) + YGL020C_peptide in the cytoplasm. r_YGL020C_peptide_translation, no gene assigned.